A KEGG organism pathway
Organism: Saccharolobus islandicus Y.N.15.51 (Prokaryotes > Archaea > Thermoproteota > Saccharolobus)
Derived from the reference map by orthology, which does not show that the pathway is active here.

## Reactions
  Benzoyl phosphate => Benzoate. Benzoyl phosphate + H2O <=> Benzoate + Orthophosphate (R01421, EC 3.6.1.7). Catalysed by acylphosphatase: YN1551_1530.
  Phenol => 4-Hydroxybenzoate. 4-Hydroxybenzoate <=> Phenol + CO2 (R01238, EC 4.1.1.61). Catalysed by flavin prenyltransferase: YN1551_1142.
  Crotonoyl-CoA => (S)-3-Hydroxybutanoyl-CoA. (S)-3-Hydroxybutanoyl-CoA <=> Crotonoyl-CoA + H2O (R03026, EC 4.2.1.17). Catalysed by enoyl-CoA hydratase: YN1551_3051.
  Benzamide => Benzoate. Benzamide + H2O <=> Benzoate + Ammonia (R05590, EC 3.5.1.4). Catalysed by amidase: YN1551_2702.

Name of this pathway: Aminobenzoate degradation - Saccharolobus islandicus Y.N.15.51
KEGG pathway sin00627
Class: Metabolism > Xenobiotics biodegradation and metabolism
